# Tryptophan metabolism - Palleronia sp. THAF1
KEGG pathway maru00380
Organism: Palleronia sp. THAF1 (Prokaryotes > Bacteria > Alphaproteobacteria > Palleronia)
Genes are placed on KEGG's reference pathway by orthology. The organism may not use every step.
Class: Metabolism > Amino acid metabolism

[Reactions]
- L-Formylkynurenine => L-Kynurenine. L-Formylkynurenine + H2O <=> Formate + L-Kynurenine (R01959, EC 3.5.1.9). Catalysed by arylformamidase: FIU81_02340.
- 3-Hydroxy-L-kynurenine => 3-Hydroxyanthranilate. 3-Hydroxy-L-kynurenine + H2O <=> 3-Hydroxyanthranilate + L-Alanine (R02668, EC 3.7.1.3). Catalysed by kynureninase: kynU (FIU81_11195).
- 3-Hydroxyanthranilate => Cinnavalininate. 2 3-Hydroxyanthranilate + 4 Oxygen <=> Cinnavalininate + 2 Superoxide + 2 Hydrogen peroxide + 2 H+ (R02670, EC 1.11.1.21). Catalysed by catalase-peroxidase: katG (FIU81_12515).
- Indole-3-acetaldehyde => Indole-3-acetate. Indole-3-acetaldehyde + NAD+ + H2O <=> Indole-3-acetate + NADH + H+ (R02678, EC 1.2.1.3). Catalysed by aldehyde dehydrogenase (NAD+): aldA (FIU81_05120).
- 3-Indoleacetonitrile => (Indol-3-yl)acetamide. (Indol-3-yl)acetamide <=> 3-Indoleacetonitrile + H2O (R04020, EC 4.2.1.84). Catalysed by nitrile hydratase subunit alpha: FIU81_02055; nitrile hydratase subunit beta: nthB (FIU81_02050).
- L-Formylkynurenine => Formylanthranilate. L-Formylkynurenine + H2O <=> Formylanthranilate + L-Alanine (R03936, EC 3.7.1.3). Catalysed by kynureninase: kynU.
- Formylanthranilate => Anthranilate. Formylanthranilate + H2O <=> Formate + Anthranilate (R00988, EC 3.5.1.9). Catalysed by arylformamidase: FIU81_02340.
- L-Kynurenine => Anthranilate. L-Kynurenine + H2O <=> Anthranilate + L-Alanine (R00987, EC 3.7.1.3). Catalysed by kynureninase: kynU.
- 2-Oxoadipate => Glutaryl-CoA. 2-Oxoadipate + CoA + NAD+ <=> Glutaryl-CoA + CO2 + NADH + H+ (R01933, EC 1.2.1.-). Catalysed by dihydrolipoyl dehydrogenase: lpdA (FIU81_09700), lpd3 (FIU81_04025); 2-oxoglutarate dehydrogenase E2 component (dihydrolipoamide succinyltransferase): sucB (FIU81_04050).
- Glutaryl-CoA => Crotonoyl-CoA. Glutaryl-CoA + Electron-transferring flavoprotein <=> Crotonoyl-CoA + Reduced electron-transferring flavoprotein + CO2 (R02488, EC 1.3.8.6). Catalysed by glutaryl-CoA dehydrogenase: acdA1 (FIU81_04900).
- Crotonoyl-CoA => (S)-3-Hydroxybutanoyl-CoA. (S)-3-Hydroxybutanoyl-CoA <=> Crotonoyl-CoA + H2O (R03026, EC 4.2.1.17). Catalysed by 3-hydroxyacyl-CoA dehydrogenase / enoyl-CoA hydratase / 3-hydroxybutyryl-CoA epimerase: fadJ1 (FIU81_01390).
- (S)-3-Hydroxybutanoyl-CoA => Acetoacetyl-CoA. (S)-3-Hydroxybutanoyl-CoA + NAD+ <=> Acetoacetyl-CoA + NADH + H+ (R01975, EC 1.1.1.35). Catalysed by 3-hydroxyacyl-CoA dehydrogenase / enoyl-CoA hydratase / 3-hydroxybutyryl-CoA epimerase: fadJ1.
- Acetoacetyl-CoA => Acetyl-CoA. 2 Acetyl-CoA <=> CoA + Acetoacetyl-CoA (R00238, EC 2.3.1.16, 2.3.1.9). Catalysed by acetyl-CoA C-acetyltransferase: phbA (FIU81_14085), bktB (FIU81_15145), fadA1 (FIU81_01395), fadA3 (FIU81_08815), thlA (FIU81_04275), fadA2 (FIU81_04930).
- 5-Hydroxy-N-formylkynurenine => 5-Hydroxykynurenine. 5-Hydroxy-N-formylkynurenine + H2O <=> 5-Hydroxykynurenine + Formate (R04911, EC 3.5.1.9). Catalysed by arylformamidase: FIU81_02340.
- 5-Hydroxyindoleacetaldehyde => 5-Hydroxyindoleacetate. 5-Hydroxyindoleacetaldehyde + NAD+ + H2O <=> 5-Hydroxyindoleacetate + H+ + NADH (R04903, EC 1.2.1.3). Catalysed by aldehyde dehydrogenase (NAD+): aldA.
